# Biosynthesis of amino acids - Microbacterium betulae
KEGG pathway mbet01230
Organism: Microbacterium betulae (Prokaryotes > Bacteria > Actinomycetota > Microbacterium)
Derived from the reference map by orthology, which does not show that the pathway is active here.
Class: Pathway map

Valine/isoleucine biosynthesis, pyruvate => valine / 2-oxobutanoate => isoleucine (module M00019, complete in this genome)
Step 1: Pyruvate => (S)-2-Acetolactate. (S)-2-Acetolactate + CO2 <=> 2 Pyruvate (R00226, EC 2.2.1.6). Catalysed by acetolactate synthase I/II/III large subunit: N8K70_10350, N8K70_16135; acetolactate synthase I/III small subunit: ilvN (N8K70_10345).
Step 2: (S)-2-Acetolactate <=> 3-Hydroxy-3-methyl-2-oxobutanoic acid (R05071, EC 1.1.1.86). Catalysed by ketol-acid reductoisomerase: ilvC (N8K70_10340).
Step 3: 3-Hydroxy-3-methyl-2-oxobutanoic acid => (R)-2,3-Dihydroxy-3-methylbutanoate. (R)-2,3-Dihydroxy-3-methylbutanoate + NADP+ <=> 3-Hydroxy-3-methyl-2-oxobutanoic acid + NADPH + H+ (R04440, EC 1.1.1.86). Catalysed by ketol-acid reductoisomerase: ilvC.
- Alternative to steps 2-3: (S)-2-Acetolactate => (R)-2,3-Dihydroxy-3-methylbutanoate. (R)-2,3-Dihydroxy-3-methylbutanoate + NADP+ <=> (S)-2-Acetolactate + NADPH + H+ (R04439, EC 1.1.1.86). Catalysed by ketol-acid reductoisomerase: ilvC.
Step 4: (R)-2,3-Dihydroxy-3-methylbutanoate => 3-Methyl-2-oxobutanoic acid. (R)-2,3-Dihydroxy-3-methylbutanoate <=> 3-Methyl-2-oxobutanoic acid + H2O (R04441, EC 4.2.1.9). Catalysed by dihydroxy-acid dehydratase: ilvD (N8K70_10355), ilvD (N8K70_16165).
Step 5: 3-Methyl-2-oxobutanoic acid <=> L-Valine. L-Valine + 2-Oxoglutarate <=> 3-Methyl-2-oxobutanoic acid + L-Glutamate (R01214, EC 2.6.1.42). Catalysed by branched-chain amino acid aminotransferase: N8K70_09820.
Step 6: New starting compound: 2-Oxobutanoate => (S)-2-Aceto-2-hydroxybutanoate. Pyruvate + 2-Oxobutanoate <=> (S)-2-Aceto-2-hydroxybutanoate + CO2 (R08648, EC 2.2.1.6). Catalysed by acetolactate synthase I/II/III large subunit: N8K70_10350, N8K70_16135; acetolactate synthase I/III small subunit: ilvN.
Step 7: (S)-2-Aceto-2-hydroxybutanoate <=> (R)-3-Hydroxy-3-methyl-2-oxopentanoate (R05069, EC 1.1.1.86). Catalysed by ketol-acid reductoisomerase: ilvC.
Step 8: (R)-3-Hydroxy-3-methyl-2-oxopentanoate => (R)-2,3-Dihydroxy-3-methylpentanoate. (R)-2,3-Dihydroxy-3-methylpentanoate + NADP+ <=> (R)-3-Hydroxy-3-methyl-2-oxopentanoate + NADPH + H+ (R05068, EC 1.1.1.86). Catalysed by ketol-acid reductoisomerase: ilvC.
Step 9: (R)-2,3-Dihydroxy-3-methylpentanoate => (S)-3-Methyl-2-oxopentanoic acid. (R)-2,3-Dihydroxy-3-methylpentanoate <=> (S)-3-Methyl-2-oxopentanoic acid + H2O (R05070, EC 4.2.1.9). Catalysed by dihydroxy-acid dehydratase: ilvD.
Step 10: (S)-3-Methyl-2-oxopentanoic acid <=> L-Isoleucine. L-Isoleucine + 2-Oxoglutarate <=> (S)-3-Methyl-2-oxopentanoic acid + L-Glutamate (R02199, EC 2.6.1.42). Catalysed by branched-chain amino acid aminotransferase: N8K70_09820.

Lysine biosynthesis, succinyl-DAP pathway, aspartate => lysine (module M00016, complete in this genome)
Step 1: L-Aspartate => 4-Phospho-L-aspartate. ATP + L-Aspartate <=> ADP + 4-Phospho-L-aspartate (R00480, EC 2.7.2.4). Catalysed by aspartate kinase: N8K70_05125.
Step 2: 4-Phospho-L-aspartate => L-Aspartate 4-semialdehyde. L-Aspartate 4-semialdehyde + Orthophosphate + NADP+ <=> 4-Phospho-L-aspartate + NADPH + H+ (R02291, EC 1.2.1.11). Catalysed by aspartate-semialdehyde dehydrogenase: N8K70_05130.
Step 3: L-Aspartate 4-semialdehyde => (2S,4S)-4-Hydroxy-2,3,4,5-tetrahydrodipicolinate. L-Aspartate 4-semialdehyde + Pyruvate <=> (2S,4S)-4-Hydroxy-2,3,4,5-tetrahydrodipicolinate + H2O (R10147, EC 4.3.3.7). Catalysed by 4-hydroxy-tetrahydrodipicolinate synthase: N8K70_00875, N8K70_04605, dapA (N8K70_11640).
Step 4: (2S,4S)-4-Hydroxy-2,3,4,5-tetrahydrodipicolinate => 2,3,4,5-Tetrahydrodipicolinate. 2,3,4,5-Tetrahydrodipicolinate + NAD+ + H2O <=> (2S,4S)-4-Hydroxy-2,3,4,5-tetrahydrodipicolinate + NADH + H+ (R04198, EC 1.17.1.8). Catalysed by 4-hydroxy-tetrahydrodipicolinate reductase: N8K70_11680. Alternatively: 2,3,4,5-Tetrahydrodipicolinate + NADP+ + H2O <=> (2S,4S)-4-Hydroxy-2,3,4,5-tetrahydrodipicolinate + NADPH + H+ (R04199, EC 1.17.1.8). Catalysed by 4-hydroxy-tetrahydrodipicolinate reductase: N8K70_11680.
Step 5: 2,3,4,5-Tetrahydrodipicolinate => N-Succinyl-2-L-amino-6-oxoheptanedioate. Succinyl-CoA + 2,3,4,5-Tetrahydrodipicolinate + H2O <=> CoA + N-Succinyl-2-L-amino-6-oxoheptanedioate (R04365, EC 2.3.1.117). Catalysed by 2,3,4,5-tetrahydropyridine-2,6-dicarboxylate N-succinyltransferase: dapD (N8K70_07180).
Step 6: N-Succinyl-2-L-amino-6-oxoheptanedioate => N-Succinyl-LL-2,6-diaminoheptanedioate. N-Succinyl-LL-2,6-diaminoheptanedioate + 2-Oxoglutarate <=> N-Succinyl-2-L-amino-6-oxoheptanedioate + L-Glutamate (R04475, EC 2.6.1.17). Catalysed by acetylornithine/N-succinyldiaminopimelate aminotransferase: N8K70_11430; N-succinyldiaminopimelate aminotransferase: N8K70_07320.
Step 7: N-Succinyl-LL-2,6-diaminoheptanedioate => LL-2,6-Diaminoheptanedioate. N-Succinyl-LL-2,6-diaminoheptanedioate + H2O <=> Succinate + LL-2,6-Diaminoheptanedioate (R02734, EC 3.5.1.18). Catalysed by succinyl-diaminopimelate desuccinylase: dapE (N8K70_07185).
Step 8: LL-2,6-Diaminoheptanedioate <=> meso-2,6-Diaminoheptanedioate (R02735, EC 5.1.1.7). Catalysed by diaminopimelate epimerase: dapF (N8K70_11585).
Step 9: meso-2,6-Diaminoheptanedioate => L-Lysine. meso-2,6-Diaminoheptanedioate <=> L-Lysine + CO2 (R00451, EC 4.1.1.20). Catalysed by diaminopimelate decarboxylase: lysA (N8K70_12150).

Methionine biosynthesis, aspartate => homoserine => methionine (module M00017, complete in this genome)
Step 1: L-Aspartate => 4-Phospho-L-aspartate. Reaction R00480 (N8K70_05125), as in step 1 of module M00016.
Step 2: 4-Phospho-L-aspartate => L-Aspartate 4-semialdehyde. Reaction R02291 (N8K70_05130), as in step 2 of module M00016.
Step 3: L-Aspartate 4-semialdehyde => L-Homoserine. L-Homoserine + NAD+ <=> L-Aspartate 4-semialdehyde + NADH + H+ (R01773, EC 1.1.1.3). Catalysed by homoserine dehydrogenase: N8K70_12145. Alternatively: L-Homoserine + NADP+ <=> L-Aspartate 4-semialdehyde + NADPH + H+ (R01775, EC 1.1.1.3). Catalysed by homoserine dehydrogenase: N8K70_12145.
Step 4: L-Homoserine => O-Succinyl-L-homoserine. Succinyl-CoA + L-Homoserine <=> CoA + O-Succinyl-L-homoserine (R01777, EC 2.3.1.46). Catalysed by homoserine O-acetyltransferase/O-succinyltransferase: N8K70_12340.
Step 5: O-Succinyl-L-homoserine => L-Cystathionine. O-Succinyl-L-homoserine + L-Cysteine <=> L-Cystathionine + Succinate (R03260, EC 2.5.1.48). Catalysed by cystathionine gamma-synthase: N8K70_03480.
Step 6: From the product of step 3: L-Homoserine => O-Phospho-L-homoserine. ATP + L-Homoserine <=> ADP + O-Phospho-L-homoserine (R01771, EC 2.7.1.39). Catalysed by homoserine kinase: thrB (N8K70_12135).
Step 7: O-Phospho-L-homoserine => L-Cystathionine. Reaction R13363. No gene is listed for this step.
Step 8: L-Cystathionine => L-Homocysteine. L-Cystathionine + H2O <=> L-Homocysteine + Ammonia + Pyruvate (R01286, EC 4.4.1.13). Catalysed by cysteine-S-conjugate beta-lyase: N8K70_04545, N8K70_10060.
Step 9: L-Homocysteine => L-Methionine. 5-Methyltetrahydropteroyltri-L-glutamate + L-Homocysteine <=> Tetrahydropteroyltri-L-glutamate + L-Methionine (R04405, EC 2.1.1.14). Catalysed by 5-methyltetrahydropteroyltriglutamate--homocysteine methyltransferase: N8K70_01420, metE (N8K70_11545).

Histidine biosynthesis, PRPP => histidine (module M00026, complete in this genome)
Step 1: 5-Phospho-alpha-D-ribose 1-diphosphate => 1-(5-Phospho-D-ribosyl)-ATP. 1-(5-Phospho-D-ribosyl)-ATP + Diphosphate <=> ATP + 5-Phospho-alpha-D-ribose 1-diphosphate (R01071, EC 2.4.2.17). Catalysed by ATP phosphoribosyltransferase: hisG (N8K70_08865).
Step 2: 1-(5-Phospho-D-ribosyl)-ATP => Phosphoribosyl-AMP. 1-(5-Phospho-D-ribosyl)-ATP + H2O <=> Phosphoribosyl-AMP + Diphosphate (R04035, EC 3.6.1.31). Catalysed by phosphoribosyl-ATP pyrophosphohydrolase: N8K70_08870.
Step 3: Phosphoribosyl-AMP => 5-(5-Phospho-D-ribosylaminoformimino)-1-(5-phosphoribosyl)-imidazole-4-carboxamide. Phosphoribosyl-AMP + H2O <=> 5-(5-Phospho-D-ribosylaminoformimino)-1-(5-phosphoribosyl)-imidazole-4-carboxamide (R04037, EC 3.5.4.19). Catalysed by phosphoribosyl-AMP cyclohydrolase: hisI (N8K70_08855).
Step 4: 5-(5-Phospho-D-ribosylaminoformimino)-1-(5-phosphoribosyl)-imidazole-4-carboxamide <=> N-(5'-Phospho-D-1'-ribulosylformimino)-5-amino-1-(5''-phospho-D-ribosyl)-4-imidazolecarboxamide (R04640, EC 5.3.1.16). Catalysed by phosphoribosyl isomerase A: priA (N8K70_11515).
Step 5: N-(5'-Phospho-D-1'-ribulosylformimino)-5-amino-1-(5''-phospho-D-ribosyl)-4-imidazolecarboxamide => D-erythro-1-(Imidazol-4-yl)glycerol 3-phosphate. N-(5'-Phospho-D-1'-ribulosylformimino)-5-amino-1-(5''-phospho-D-ribosyl)-4-imidazolecarboxamide + L-Glutamine <=> D-erythro-1-(Imidazol-4-yl)glycerol 3-phosphate + 1-(5'-Phosphoribosyl)-5-amino-4-imidazolecarboxamide + L-Glutamate (R04558, EC 4.3.2.10). Catalysed by imidazole glycerol-phosphate synthase subunit HisF: hisF (N8K70_08860); imidazole glycerol-phosphate synthase subunit HisH: hisH (N8K70_11520).
Step 6: D-erythro-1-(Imidazol-4-yl)glycerol 3-phosphate => 3-(Imidazol-4-yl)-2-oxopropyl phosphate. D-erythro-1-(Imidazol-4-yl)glycerol 3-phosphate <=> 3-(Imidazol-4-yl)-2-oxopropyl phosphate + H2O (R03457, EC 4.2.1.19). Catalysed by imidazoleglycerol-phosphate dehydratase: hisB (N8K70_11525).
Step 7: 3-(Imidazol-4-yl)-2-oxopropyl phosphate => L-Histidinol phosphate. L-Histidinol phosphate + 2-Oxoglutarate <=> 3-(Imidazol-4-yl)-2-oxopropyl phosphate + L-Glutamate (R03243, EC 2.6.1.9). Catalysed by histidinol-phosphate aminotransferase: N8K70_11530, N8K70_16415.
Step 8: L-Histidinol phosphate => L-Histidinol. L-Histidinol phosphate + H2O <=> L-Histidinol + Orthophosphate (R03013, EC 3.1.3.15). Catalysed by histidinol-phosphatase: N8K70_10435.
Step 9: L-Histidinol => L-Histidinal. L-Histidinol + NAD+ <=> L-Histidinal + NADH + H+ (R03012, EC 1.1.1.23). Catalysed by histidinol dehydrogenase: hisD (N8K70_10575).
Step 10: L-Histidinal => L-Histidine. L-Histidinal + H2O + NAD+ <=> L-Histidine + NADH + H+ (R01163, EC 1.1.1.23). Catalysed by histidinol dehydrogenase: hisD.

Glycolysis, core module involving three-carbon compounds (module M00002, complete in this genome)
Step 1: Glycerone phosphate <=> D-Glyceraldehyde 3-phosphate. D-Glyceraldehyde 3-phosphate <=> Glycerone phosphate (R01015, EC 5.3.1.1). Catalysed by triosephosphate isomerase (TIM): N8K70_06285, tpiA (N8K70_10155), N8K70_13475.
Step 2: D-Glyceraldehyde 3-phosphate <=> 3-Phospho-D-glyceroyl phosphate. D-Glyceraldehyde 3-phosphate + Orthophosphate + NAD+ <=> 3-Phospho-D-glyceroyl phosphate + NADH + H+ (R01061, EC 1.2.1.12). Catalysed by glyceraldehyde 3-phosphate dehydrogenase (phosphorylating): gap (N8K70_06765), gap (N8K70_10165), N8K70_14225.
Step 3: 3-Phospho-D-glyceroyl phosphate <=> 3-Phospho-D-glycerate. ATP + 3-Phospho-D-glycerate <=> ADP + 3-Phospho-D-glyceroyl phosphate (R01512, EC 2.7.2.3). Catalysed by phosphoglycerate kinase: N8K70_10160.
Step 4: 3-Phospho-D-glycerate <=> 2-Phospho-D-glycerate. 2-Phospho-D-glycerate <=> 3-Phospho-D-glycerate (R01518, EC 5.4.2.11). Catalysed by 2,3-bisphosphoglycerate-dependent phosphoglycerate mutase: N8K70_03630.
Step 5: 2-Phospho-D-glycerate <=> Phosphoenolpyruvate. 2-Phospho-D-glycerate <=> Phosphoenolpyruvate + H2O (R00658, EC 4.2.1.11). Catalysed by enolase 1/2/3: eno (N8K70_06735).
Step 6: Phosphoenolpyruvate => Pyruvate. ATP + Pyruvate <=> ADP + Phosphoenolpyruvate (R00200, EC 2.7.1.40). Catalysed by pyruvate kinase: pyk (N8K70_08810), N8K70_10325.

Ornithine biosynthesis, glutamate => ornithine (module M00028, complete in this genome)
Step 1: L-Glutamate => N-Acetyl-L-glutamate. Acetyl-CoA + L-Glutamate <=> CoA + N-Acetyl-L-glutamate (R00259, EC 2.3.1.1). Catalysed by amino-acid N-acetyltransferase: N8K70_14095; glutamate N-acetyltransferase / amino-acid N-acetyltransferase: argJ (N8K70_11440).
Step 2: N-Acetyl-L-glutamate => N-Acetyl-L-glutamate 5-phosphate. ATP + N-Acetyl-L-glutamate <=> ADP + N-Acetyl-L-glutamate 5-phosphate (R02649, EC 2.7.2.8). Catalysed by acetylglutamate kinase: argB (N8K70_11435).
Step 3: N-Acetyl-L-glutamate 5-phosphate => N-Acetyl-L-glutamate 5-semialdehyde. N-Acetyl-L-glutamate 5-semialdehyde + Orthophosphate + NADP+ <=> N-Acetyl-L-glutamate 5-phosphate + NADPH + H+ (R03443, EC 1.2.1.38). Catalysed by N-acetyl-gamma-glutamyl-phosphate reductase: argC (N8K70_11445).
Step 4: N-Acetyl-L-glutamate 5-semialdehyde => N-Acetylornithine. N-Acetylornithine + 2-Oxoglutarate <=> N-Acetyl-L-glutamate 5-semialdehyde + L-Glutamate (R02283, EC 2.6.1.11). Catalysed by acetylornithine/N-succinyldiaminopimelate aminotransferase: N8K70_11430.
Step 5: N-Acetylornithine => L-Ornithine. N-Acetylornithine + L-Glutamate <=> L-Ornithine + N-Acetyl-L-glutamate (R02282, EC 2.3.1.35). Catalysed by glutamate N-acetyltransferase / amino-acid N-acetyltransferase: argJ.

Pentose phosphate pathway, non-oxidative phase, fructose-6P => ribose-5P (module M00007, complete in this genome)
Step 1: D-Fructose 6-phosphate + D-Glyceraldehyde 3-phosphate <=> D-Erythrose 4-phosphate + D-Xylulose 5-phosphate (R01067, EC 2.2.1.1). Catalysed by transketolase: tkt (N8K70_10115), tkt (N8K70_16095).
Step 2: D-Erythrose 4-phosphate + D-Fructose 6-phosphate <=> Sedoheptulose 7-phosphate + D-Glyceraldehyde 3-phosphate. Sedoheptulose 7-phosphate + D-Glyceraldehyde 3-phosphate <=> D-Erythrose 4-phosphate + D-Fructose 6-phosphate (R08575, EC 2.2.1.2). Catalysed by transaldolase: tal (N8K70_10120).
Step 3: Sedoheptulose 7-phosphate + D-Glyceraldehyde 3-phosphate <=> D-Ribose 5-phosphate + D-Xylulose 5-phosphate (R01641, EC 2.2.1.1). Catalysed by transketolase: tkt.
Step 4: D-Xylulose 5-phosphate <=> D-Ribulose 5-phosphate. D-Ribulose 5-phosphate <=> D-Xylulose 5-phosphate (R01529, EC 5.1.3.1). Catalysed by ribulose-phosphate 3-epimerase: rpe (N8K70_08875).
Step 5: D-Ribulose 5-phosphate <=> D-Ribose 5-phosphate. D-Ribose 5-phosphate <=> D-Ribulose 5-phosphate (R01056, EC 5.3.1.6). Catalysed by ribose 5-phosphate isomerase B: N8K70_06290, N8K70_07905, N8K70_13480.

Formaldehyde assimilation, ribulose monophosphate pathway (module M00345, complete in this genome)
Step 1: D-Ribulose 5-phosphate + Formaldehyde <=> D-arabino-Hex-3-ulose 6-phosphate (R05338, EC 4.1.2.43). Catalysed by 3-hexulose-6-phosphate synthase: hxlA (N8K70_01965).
Step 2: D-arabino-Hex-3-ulose 6-phosphate <=> D-Fructose 6-phosphate (R05339, EC 5.3.1.27). Catalysed by 6-phospho-3-hexuloisomerase: hxlB (N8K70_01960).
Step 3: D-Fructose 6-phosphate <=> D-Fructose 1,6-bisphosphate. ATP + D-Fructose 6-phosphate <=> ADP + D-Fructose 1,6-bisphosphate (R00756, EC 2.7.1.11). Catalysed by ATP-dependent phosphofructokinase / diphosphate-dependent phosphofructokinase: N8K70_11785.
Step 4: D-Fructose 1,6-bisphosphate <=> D-Glyceraldehyde 3-phosphate. D-Fructose 1,6-bisphosphate <=> Glycerone phosphate + D-Glyceraldehyde 3-phosphate (R01068, EC 4.1.2.13). Catalysed by fructose-bisphosphate aldolase, class II: N8K70_00350, fbaA (N8K70_06895), N8K70_11815; fructose-bisphosphate aldolase, class I: N8K70_16575.

Serine biosynthesis, glycerate-3P => serine (module M00020, complete in this genome)
Step 1: 3-Phospho-D-glycerate <=> 3-Phosphonooxypyruvate. 3-Phospho-D-glycerate + NAD+ <=> 3-Phosphonooxypyruvate + NADH + H+ (R01513, EC 1.1.1.95). Catalysed by D-3-phosphoglycerate dehydrogenase / 2-oxoglutarate reductase: N8K70_06245, serA (N8K70_09840).
Step 2: 3-Phosphonooxypyruvate <=> O-Phospho-L-serine. O-Phospho-L-serine + 2-Oxoglutarate <=> 3-Phosphonooxypyruvate + L-Glutamate (R04173, EC 2.6.1.52). Catalysed by phosphoserine aminotransferase: serC (N8K70_04170).
Step 3: O-Phospho-L-serine => L-Serine. O-Phospho-L-serine + H2O <=> L-Serine + Orthophosphate (R00582, EC 3.1.3.3). Catalysed by phosphoserine phosphatase: serB (N8K70_09995).

Citrate cycle, first carbon oxidation, oxaloacetate => 2-oxoglutarate (module M00010, complete in this genome)
Step 1: Oxaloacetate + Acetyl-CoA => Citrate. Citrate + CoA <=> Acetyl-CoA + H2O + Oxaloacetate (R00351, EC 2.3.3.1, 2.3.3.5). Catalysed by citrate synthase: N8K70_07175, N8K70_15260, N8K70_15265; 2-methylcitrate synthase: N8K70_13870.
Step 2: Citrate => Isocitrate. Citrate <=> cis-Aconitate + H2O (R01325, EC 4.2.1.3). Catalysed by aconitate hydratase A / 2-methylisocitrate dehydratase: acnA (N8K70_07620). Then: Isocitrate <=> cis-Aconitate + H2O (R01900, EC 4.2.1.3). Catalysed by aconitate hydratase A / 2-methylisocitrate dehydratase: acnA. Alternatively: Citrate <=> Isocitrate (R01324, EC 4.2.1.3). Catalysed by aconitate hydratase A / 2-methylisocitrate dehydratase: acnA.
Step 3: Isocitrate => 2-Oxoglutarate. Isocitrate + NADP+ <=> Oxalosuccinate + NADPH + H+ (R01899, EC 1.1.1.42). Catalysed by isocitrate dehydrogenase: N8K70_06405. Then: Oxalosuccinate <=> 2-Oxoglutarate + CO2 (R00268, EC 1.1.1.42). Catalysed by isocitrate dehydrogenase: N8K70_06405. Alternatively: Isocitrate + NADP+ <=> 2-Oxoglutarate + CO2 + NADPH + H+ (R00267, EC 1.1.1.42). Catalysed by isocitrate dehydrogenase: N8K70_06405.

Proline biosynthesis, glutamate => proline (module M00015, complete in this genome)
Step 1: L-Glutamate => L-Glutamyl 5-phosphate. ATP + L-Glutamate <=> ADP + L-Glutamyl 5-phosphate (R00239, EC 2.7.2.11). Catalysed by glutamate 5-kinase: proB (N8K70_08055).
Step 2: L-Glutamyl 5-phosphate => L-Glutamate 5-semialdehyde. L-Glutamate 5-semialdehyde + Orthophosphate + NADP+ <=> L-Glutamyl 5-phosphate + NADPH + H+ (R03313, EC 1.2.1.41). Catalysed by glutamate-5-semialdehyde dehydrogenase: N8K70_08060.
Step 3: L-Glutamate 5-semialdehyde => (S)-1-Pyrroline-5-carboxylate. L-Glutamate 5-semialdehyde <=> (S)-1-Pyrroline-5-carboxylate + H2O (R03314). Non-enzymatic.
Step 4: (S)-1-Pyrroline-5-carboxylate => L-Proline. L-Proline + NADP+ <=> (S)-1-Pyrroline-5-carboxylate + NADPH + H+ (R01251, EC 1.5.1.2). Catalysed by pyrroline-5-carboxylate reductase: proC (N8K70_02575).

Arginine biosynthesis, ornithine => arginine (module M00844, complete in this genome)
Step 1: Carbamoyl phosphate + L-Ornithine => L-Citrulline. Carbamoyl phosphate + L-Ornithine <=> Orthophosphate + L-Citrulline (R01398, EC 2.1.3.3). Catalysed by ornithine carbamoyltransferase: argF (N8K70_11425).
Step 2: L-Citrulline + L-Aspartate => N-(L-Arginino)succinate. ATP + L-Citrulline + L-Aspartate <=> AMP + Diphosphate + N-(L-Arginino)succinate (R01954, EC 6.3.4.5). Catalysed by argininosuccinate synthase: argG (N8K70_00320).
Step 3: N-(L-Arginino)succinate => L-Arginine + Fumarate. N-(L-Arginino)succinate <=> Fumarate + L-Arginine (R01086, EC 4.3.2.1). Catalysed by argininosuccinate lyase: argH (N8K70_11380).

Cysteine biosynthesis, serine => cysteine (module M00021, complete in this genome)
Step 1: L-Serine => O-Acetyl-L-serine. L-Serine + Acetyl-CoA <=> O-Acetyl-L-serine + CoA (R00586, EC 2.3.1.30). Catalysed by serine O-acetyltransferase: cysE (N8K70_12065), N8K70_14775.
Step 2: O-Acetyl-L-serine + Hydrogen sulfide => L-Cysteine. O-Acetyl-L-serine + Hydrogen sulfide <=> L-Cysteine + Acetate (R00897, EC 2.5.1.47). Catalysed by cysteine synthase: cysK (N8K70_12060).

Shikimate pathway, phosphoenolpyruvate + erythrose-4P => chorismate (module M00022, partly present)
Step 1: Phosphoenolpyruvate + D-Erythrose 4-phosphate => 2-Dehydro-3-deoxy-D-arabino-heptonate 7-phosphate. Phosphoenolpyruvate + D-Erythrose 4-phosphate + H2O <=> 2-Dehydro-3-deoxy-D-arabino-heptonate 7-phosphate + Orthophosphate (R01826, EC 2.5.1.54). Catalysed by 3-deoxy-7-phosphoheptulonate synthase: N8K70_06025, N8K70_10705.
Step 2: 2-Dehydro-3-deoxy-D-arabino-heptonate 7-phosphate => 3-Dehydroquinate. 2-Dehydro-3-deoxy-D-arabino-heptonate 7-phosphate <=> 3-Dehydroquinate + Orthophosphate (R03083, EC 4.2.3.4). Catalysed by 3-dehydroquinate synthase: aroB (N8K70_08970).
Step 3: 3-Dehydroquinate => 3-Dehydroshikimate. 3-Dehydroquinate <=> 3-Dehydroshikimate + H2O (R03084, EC 4.2.1.10). Catalysed by 3-dehydroquinate dehydratase II: aroQ (N8K70_00030).
Step 4: 3-Dehydroshikimate => Shikimate. Reaction R02413. No gene is listed for this step.
Step 5: Shikimate => Shikimate 3-phosphate. ATP + Shikimate <=> ADP + Shikimate 3-phosphate (R02412, EC 2.7.1.71). Catalysed by shikimate kinase: N8K70_08975.
Step 6: Shikimate 3-phosphate => 5-O-(1-Carboxyvinyl)-3-phosphoshikimate. Phosphoenolpyruvate + Shikimate 3-phosphate <=> Orthophosphate + 5-O-(1-Carboxyvinyl)-3-phosphoshikimate (R03460, EC 2.5.1.19). Catalysed by 3-phosphoshikimate 1-carboxyvinyltransferase: aroA (N8K70_12435).
Step 7: 5-O-(1-Carboxyvinyl)-3-phosphoshikimate => Chorismate. 5-O-(1-Carboxyvinyl)-3-phosphoshikimate <=> Chorismate + Orthophosphate (R01714, EC 4.2.3.5). Catalysed by chorismate synthase: aroC (N8K70_08980).

Tryptophan biosynthesis, chorismate => tryptophan (module M00023, partly present)
Step 1: Chorismate => Anthranilate. Reaction R00985 or R00986. No gene is listed for this step.
Step 2: Anthranilate => N-(5-Phospho-D-ribosyl)anthranilate. N-(5-Phospho-D-ribosyl)anthranilate + Diphosphate <=> Anthranilate + 5-Phospho-alpha-D-ribose 1-diphosphate (R01073, EC 2.4.2.18). Catalysed by anthranilate phosphoribosyltransferase: trpD (N8K70_10505).
Step 3: N-(5-Phospho-D-ribosyl)anthranilate <=> 1-(2-Carboxyphenylamino)-1-deoxy-D-ribulose 5-phosphate (R03509, EC 5.3.1.24). Catalysed by phosphoribosyl isomerase A: priA.
Step 4: 1-(2-Carboxyphenylamino)-1-deoxy-D-ribulose 5-phosphate => Indoleglycerol phosphate. 1-(2-Carboxyphenylamino)-1-deoxy-D-ribulose 5-phosphate <=> Indoleglycerol phosphate + CO2 + H2O (R03508, EC 4.1.1.48). Catalysed by indole-3-glycerol phosphate synthase: trpC (N8K70_08840).
Step 5: Indoleglycerol phosphate => L-Tryptophan. L-Serine + Indoleglycerol phosphate <=> L-Tryptophan + D-Glyceraldehyde 3-phosphate + H2O (R02722, EC 4.2.1.20). Catalysed by tryptophan synthase alpha chain: trpA (N8K70_08830); tryptophan synthase beta chain: trpB (N8K70_08835).

Phenylalanine biosynthesis, chorismate => phenylpyruvate => phenylalanine (module M00024, partly present)
Step 1: Chorismate <=> Prephenate (R01715, EC 5.4.99.5). Catalysed by chorismate mutase: N8K70_00615.
Step 2: Prephenate => Phenylpyruvate. Prephenate <=> Phenylpyruvate + H2O + CO2 (R01373, EC 4.2.1.51). Catalysed by prephenate dehydratase: pheA (N8K70_14115).
Step 3: Phenylpyruvate => L-Phenylalanine. L-Phenylalanine + 2-Oxoglutarate <=> Phenylpyruvate + L-Glutamate (R00694, EC 2.6.1.1, 2.6.1.9). Catalysed by aspartate aminotransferase: N8K70_02890, N8K70_03165; histidinol-phosphate aminotransferase: N8K70_11530, N8K70_16415.

Tyrosine biosynthesis, chorismate => HPP => tyrosine (module M00025, partly present)
Step 1: Chorismate => Prephenate. Reaction R01715 (N8K70_00615), as in step 1 of module M00024.
Step 2: Prephenate => 3-(4-Hydroxyphenyl)pyruvate. Prephenate + NAD+ <=> 3-(4-Hydroxyphenyl)pyruvate + CO2 + NADH + H+ (R01728, EC 1.3.1.12). Catalysed by prephenate dehydrogenase: N8K70_11260.
Step 3: 3-(4-Hydroxyphenyl)pyruvate => L-Tyrosine. L-Tyrosine + 2-Oxoglutarate <=> 3-(4-Hydroxyphenyl)pyruvate + L-Glutamate (R00734, EC 2.6.1.1, 2.6.1.9). Catalysed by aspartate aminotransferase: N8K70_02890, N8K70_03165; histidinol-phosphate aminotransferase: N8K70_11530, N8K70_16415.

Isoleucine biosynthesis, pyruvate => 2-oxobutanoate (module M00535, partly present)
Step 1: Pyruvate => (R)-2-Methylmalate. Reaction R07399. No gene is listed for this step.
Step 2: (R)-2-Methylmalate => 2-Methylmaleate. (R)-2-Methylmalate <=> 2-Methylmaleate + H2O (R03896, EC 4.2.1.35). Catalysed by 3-isopropylmalate/(R)-2-methylmalate dehydratase large subunit: leuC (N8K70_09495); 3-isopropylmalate/(R)-2-methylmalate dehydratase small subunit: leuD (N8K70_09490).
Step 3: 2-Methylmaleate => D-erythro-3-Methylmalate. 2-Methylmaleate + H2O <=> D-erythro-3-Methylmalate (R03898, EC 4.2.1.35). Catalysed by 3-isopropylmalate/(R)-2-methylmalate dehydratase large subunit: leuC; 3-isopropylmalate/(R)-2-methylmalate dehydratase small subunit: leuD.
Step 4: D-erythro-3-Methylmalate => 2-Oxobutanoate. 2-Oxobutanoate + CO2 + NADH + H+ <=> D-erythro-3-Methylmalate + NAD+ (R00994, EC 1.1.1.85). Catalysed by 3-isopropylmalate dehydrogenase: N8K70_09825, N8K70_15825.

Cysteine biosynthesis, methionine => cysteine (module M00609, partly present)
Step 1: L-Methionine => S-Adenosyl-L-methionine. Orthophosphate + Diphosphate + S-Adenosyl-L-methionine <=> ATP + L-Methionine + H2O (R00177, EC 2.5.1.6). Catalysed by S-adenosylmethionine synthetase: metK (N8K70_08895).
Step 2: S-Adenosyl-L-methionine => S-Adenosyl-L-homocysteine. Reaction R10404. No gene is listed for this step.
Step 3: S-Adenosyl-L-homocysteine => S-Ribosyl-L-homocysteine. S-Adenosyl-L-homocysteine + H2O <=> S-Ribosyl-L-homocysteine + Adenine (R00194, EC 3.2.2.9). Catalysed by adenosylhomocysteine nucleosidase: mtnN (N8K70_12920).
Step 4: S-Ribosyl-L-homocysteine => L-Homocysteine. S-Ribosyl-L-homocysteine <=> (S)-4,5-Dihydroxypentane-2,3-dione + L-Homocysteine (R01291, EC 4.4.1.21). Catalysed by S-ribosylhomocysteine lyase: N8K70_12925.
Step 5: L-Homocysteine => L-Cystathionine. Reaction R10305. No gene is listed for this step.
Step 6: L-Cystathionine => L-Cysteine. Reaction R01001. No gene is listed for this step.

Further reactions
- L-Threonine => 2-Oxobutanoate. L-Threonine <=> 2-Oxobutanoate + Ammonia (R00996, EC 4.3.1.19). Catalysed by threonine dehydratase: ilvA (N8K70_06805).
- L-Arginine => L-Ornithine + Urea. L-Arginine + H2O <=> L-Ornithine + Urea (R00551, EC 3.5.3.1). Catalysed by arginase: N8K70_12265.
- O-Phospho-L-homoserine => L-Threonine. O-Phospho-L-homoserine + H2O <=> L-Threonine + Orthophosphate (R01466, EC 4.2.3.1). Catalysed by threonine synthase: N8K70_02320, thrC (N8K70_12140).
- L-Arogenate => L-Phenylalanine. L-Arogenate <=> L-Phenylalanine + H2O + CO2 (R00691, EC 4.2.1.51). Catalysed by prephenate dehydratase: pheA.
- L-Serine + L-Homocysteine => L-Cystathionine. L-Serine + L-Homocysteine <=> L-Cystathionine + H2O (R01290, EC 4.2.1.22). Catalysed by cystathionine beta-synthase: N8K70_00410, N8K70_03475.
- D-Ribose 5-phosphate => 5-Phospho-alpha-D-ribose 1-diphosphate. ATP + D-Ribose 5-phosphate <=> AMP + 5-Phospho-alpha-D-ribose 1-diphosphate (R01049, EC 2.7.6.1). Catalysed by ribose-phosphate pyrophosphokinase: N8K70_06625.
- Pyruvate => Oxaloacetate. ATP + Pyruvate + HCO3- <=> ADP + Orthophosphate + Oxaloacetate (R00344, EC 6.4.1.1). Catalysed by pyruvate carboxylase: N8K70_10730.
- 3-Methyl-2-oxobutanoic acid => alpha-Isopropylmalate. alpha-Isopropylmalate + CoA <=> Acetyl-CoA + 3-Methyl-2-oxobutanoic acid + H2O (R01213, EC 2.3.3.13). Catalysed by 2-isopropylmalate synthase: leuA (N8K70_08475).
- alpha-Isopropylmalate => (2R,3S)-3-Isopropylmalate. (2R,3S)-3-Isopropylmalate <=> alpha-Isopropylmalate (R10170, EC 4.2.1.33). Catalysed by 3-isopropylmalate/(R)-2-methylmalate dehydratase large subunit: leuC; 3-isopropylmalate/(R)-2-methylmalate dehydratase small subunit: leuD.
- (2R,3S)-3-Isopropylmalate => 4-Methyl-2-oxopentanoate. (2R,3S)-3-Isopropylmalate + NAD+ <=> 4-Methyl-2-oxopentanoate + CO2 + NADH + H+ (R10052, EC 1.1.1.85). Catalysed by 3-isopropylmalate dehydrogenase: N8K70_09825, N8K70_15825.
- L-Aspartate <=> Oxaloacetate. L-Aspartate + 2-Oxoglutarate <=> Oxaloacetate + L-Glutamate (R00355, EC 2.6.1.1). Catalysed by aspartate aminotransferase: N8K70_02890, N8K70_03165.
- L-Aspartate => L-Asparagine. ATP + L-Aspartate + L-Glutamine + H2O <=> AMP + Diphosphate + L-Asparagine + L-Glutamate (R00578, EC 6.3.5.4). Catalysed by asparagine synthase (glutamine-hydrolysing): N8K70_11040.
- L-Glutamate => L-Glutamine. ATP + L-Glutamate + Ammonia <=> ADP + Orthophosphate + L-Glutamine (R00253, EC 6.3.1.2). Catalysed by glutamine synthetase: N8K70_07485, glnA (N8K70_07505).
- L-Glutamine => L-Glutamate. 2 L-Glutamate + NADP+ <=> L-Glutamine + 2-Oxoglutarate + NADPH + H+ (R00114, EC 1.4.1.13). Catalysed by glutamate synthase (NADPH) large chain: N8K70_03215, gltB (N8K70_08820); glutamate synthase (NADPH) small chain: N8K70_08815.
- L-Threonine <=> Glycine. L-Threonine <=> Glycine + Acetaldehyde (R00751, EC 4.1.2.48). Catalysed by threonine aldolase: N8K70_14270.
- Glycine <=> L-Serine. 5,10-Methylenetetrahydrofolate + Glycine + H2O <=> Tetrahydrofolate + L-Serine (R00945, EC 2.1.2.1). Catalysed by glycine hydroxymethyltransferase: N8K70_03425.
- L-Serine => Pyruvate. L-Serine <=> Pyruvate + Ammonia (R00220, EC 4.3.1.17, 4.3.1.19). Catalysed by L-serine dehydratase: N8K70_07065; threonine dehydratase: ilvA.
- L-Ornithine => L-Proline. L-Ornithine <=> L-Proline + Ammonia (R00671, EC 4.3.1.12). Catalysed by ornithine cyclodeaminase: N8K70_14330.
- 2-Oxoglutarate <=> L-Glutamate. L-Alanine + 2-Oxoglutarate <=> Pyruvate + L-Glutamate (R00258, EC 2.6.1.2). Catalysed by alanine-synthesizing transaminase: N8K70_05970.
- (S)-1-Pyrroline-5-carboxylate => L-Proline. L-Proline + NAD+ <=> (S)-1-Pyrroline-5-carboxylate + NADH + H+ (R01248, EC 1.5.1.2). Catalysed by pyrroline-5-carboxylate reductase: proC.
- O-Phospho-L-serine => L-Cysteine. O-Phospho-L-serine + Hydrogen sulfide <=> L-Cysteine + Orthophosphate (R07274, EC 2.5.1.47). Catalysed by cysteine synthase: cysK.
- L-Histidinol => L-Histidine. L-Histidinol + 2 NAD+ + H2O <=> L-Histidine + 2 NADH + 2 H+ (R01158, EC 1.1.1.23). Catalysed by histidinol dehydrogenase: hisD.
- L-Leucine <=> 4-Methyl-2-oxopentanoate. L-Leucine + 2-Oxoglutarate <=> 4-Methyl-2-oxopentanoate + L-Glutamate (R01090, EC 2.6.1.42). Catalysed by branched-chain amino acid aminotransferase: N8K70_09820.

Modules complete in this genome
- Valine/isoleucine biosynthesis, pyruvate => valine / 2-oxobutanoate => isoleucine (M00019)
- Serine biosynthesis, glycerate-3P => serine (M00020)
- Cysteine biosynthesis, serine => cysteine (M00021)
- Histidine biosynthesis, PRPP => histidine (M00026)
- Ornithine biosynthesis, glutamate => ornithine (M00028)
- Formaldehyde assimilation, ribulose monophosphate pathway (M00345)
- Citrate cycle, first carbon oxidation, oxaloacetate => 2-oxoglutarate (M00010)
- Glycolysis, core module involving three-carbon compounds (M00002)
- PRPP biosynthesis, ribose-5P => PRPP (M00005)
- Pentose phosphate pathway, non-oxidative phase, fructose-6P => ribose-5P (M00007)
- Proline biosynthesis, glutamate => proline (M00015)
- Lysine biosynthesis, succinyl-DAP pathway, aspartate => lysine (M00016)
- Methionine biosynthesis, aspartate => homoserine => methionine (M00017)
- Threonine biosynthesis, aspartate => homoserine => threonine (M00018)
- Isoleucine biosynthesis, threonine => 2-oxobutanoate => isoleucine (M00570)
- Leucine biosynthesis, 2-oxoisovalerate => 2-oxoisocaproate (M00432)
- Arginine biosynthesis, ornithine => arginine (M00844)
